Fatty acid oxidation in Homo sapiens (part 1 of 3)
Subsystem of blankName (saracardoso/Metabolic_Models), a genome-scale metabolic model of Homo sapiens. It holds 455 reactions and 65 genes.

1. Transport into the Mitochondria (Carnitine)
   ocosatetraenoylcarnitine [cytosol] -> ocosatetraenoylcarnitine [mitochondria]
   Genes: SLC25A20 Closed in the default model.

2. Aldehyde Dehydrogenase (Pristanal, NAD)
   H2O + NAD+ + 2(S)-pristanal -> 2 H+ + NADH + pristanic acid  (cytosol)
   Genes: ALDH3A2
   Evidence: PMID 11591435, 8528251

3. Fatty-Acid- Coenzyme A Ligase, EC 6.2.1.3
   ATP + CoA + pristanic acid -> AMP + PPi + Pristanoyl Coenzyme A  (cytosol)
   Genes: SLC27A2
   Evidence: PMID 11591435

4. Transport into the Mitochondria (Carnitine)
   eicosanoylcarnitine [cytosol] -> eicosanoylcarnitine [mitochondria]
   Genes: SLC25A20 Closed in the default model.

5. C160 Transport into the Mitochondria
   L-palmitoylcarnitine [cytosol] -> L-palmitoylcarnitine [mitochondria]
   Genes: SLC25A20
   Evidence: PMID 14598172 Closed in the default model.

6. C161 Transport into the Mitochondria, EC 2.3.1.21
   palmitoleoyl-carnitine [cytosol] -> palmitoleoyl-carnitine [mitochondria]
   Genes: SLC25A20 Closed in the default model.

7. C180 Transport into the Mitochondria
   stearoylcarnitine [cytosol] -> stearoylcarnitine [mitochondria]
   Genes: SLC25A20
   Evidence: PMID 14598172 Closed in the default model.

8. Arachidonic Acid Transport into the Mitochondria
   arachidonyl-carnitine [cytosol] -> arachidonyl-carnitine [mitochondria]
   Genes: SLC25A20
   Evidence: PMID 14598172 Closed in the default model.

9. C226 Transport into the Mitochondria
   docosahexaenoylcarnitine [cytosol] -> docosahexaenoylcarnitine [mitochondria]
   Evidence: PMID 14598172 Closed in the default model.

10. Transport into the Mitochondria (Carnitine)
   (7Z,10Z,13Z,16Z,19Z)-docosapentaenoylcarnitine [cytosol] -> (7Z,10Z,13Z,16Z,19Z)-docosapentaenoylcarnitine [mitochondria]
   Genes: SLC25A20 Closed in the default model.

11. Transport into the Mitochondria (Carnitine), EC 3.5.4.12
   (4Z,7Z,10Z,13Z,16Z)-docosapentaenoylcarnitine [cytosol] -> (4Z,7Z,10Z,13Z,16Z)-docosapentaenoylcarnitine [mitochondria]
   Genes: SLC25A20 Closed in the default model.

12. Transport into the Mitochondria (Carnitine)
   eicosatrienoylcarnitine [cytosol] -> eicosatrienoylcarnitine [mitochondria]
   Genes: SLC25A20 Closed in the default model.

13. Transport of 2, 6 Dimethylheptanoyl Carnitine, Mitochondrial, EC 2.5.1.1
   2,6-dimethylheptanoyl-carnitine [cytosol] <-> 2,6-dimethylheptanoyl-carnitine [mitochondria]

14. 4, 8 Dimethylnonanoyl Carnitine Transport, Mitochondrial, EC 2.3.1.21
   4,8-dimethylnonanoylcarnitine [cytosol] -> 4,8-dimethylnonanoylcarnitine [mitochondria]
   Evidence: PMID 9299016, 9819701 Closed in the default model.

15. Transport of 8Z,11Z,14Z,17Z-Eicosatetraenoylcarnitine, Mitochondrial
   (8Z,11Z,14Z,17Z)-eicosatetraenoylcarnitine [cytosol] -> (8Z,11Z,14Z,17Z)-eicosatetraenoylcarnitine [mitochondria]
   Genes: SLC25A20 Closed in the default model.

16. Fatty-Acid- Coenzyme A Ligase, EC 6.2.1.3
   ATP + CoA + elaidate <-> (2E)-octadecenoyl-CoA + AMP + PPi  (cytosol)
   Genes: ACSL1
   Evidence: PMID 15292367

17. Carnitine O-Palmitoyltransferase, EC 2.3.1.21
   (2E)-octadecenoyl-CoA + L-carnitine -> (9E)-octadecenoylcarnitine + CoA  (cytosol)
   Genes: CPT1A or CPT1C or CPT1B Closed in the default model.

18. Transport of (9E)-Octadecenoylcarnitine, Mitochondrial, EC 2.3.1.21
   (9E)-octadecenoylcarnitine [cytosol] -> (9E)-octadecenoylcarnitine [mitochondria]
   Genes: SLC25A20 Closed in the default model.

19. Carnitine Transferase, EC 2.6.1.1
   (9E)-octadecenoylcarnitine + CoA <-> (2E)-octadecenoyl-CoA + L-carnitine  (mitochondria)
   Genes: CPT2

20. Beta Oxidation Fatty Acid, EC 4.2.1.74
   (2E)-octadecenoyl-CoA + 5 CoA + 4 FAD + 5 H2O + 5 NAD+ -> 5 acetyl-CoA + 4 FADH2 + 5 H+ + 5 NADH + octanoyl-CoA  (mitochondria)
   Genes: ACADM or ACADS

21. Acetyl Coenzyme A C-Acyltransferase, EC 2.3.1.16
   CoA + 3-Oxo-Cis-8-Tetradecenoyl Coenzyme A <-> acetyl-CoA + Cis-6-Dodecenoyl Coenzyme A  (mitochondria)
   Genes: HADHA or HADHB or ACAA2
   Evidence: PMID 10407780, 7775433

22. Acyl Coenzyme A Oxidase, EC 1.3.3.6
   O2 + Cis-6-Dodecenoyl Coenzyme A -> H2O2 + trans,cis-lauro-2,6-dienoyl-CoA  (mitochondria)
   Genes: ACOX1
   Evidence: PMID 11356164, 7775433

23. Beta Oxidation of Med/Long Chain Fatty Acid, EC 1.3.99.3
   3 CoA + 3 FAD + 3 H2O + 3 NAD+ + octanoyl-CoA -> 4 acetyl-CoA + 3 FADH2 + 3 H+ + 3 NADH  (mitochondria)
   Genes: ACADM or ACADS
   Evidence: PMID 2565344, 3035565

24. Trans-Oct-2-Enoyl Coenzyme A Reductase, EC 1.3.1.38
   NADP+ + octanoyl-CoA <-> (2E)-octenoyl-CoA + H+ + NADPH  (mitochondria)
   Genes: PECR or MECR
   Evidence: PMID 12654921

25. Acyl-CoA Oxidase, EC 1.3.3.6
   octanoyl-CoA + ubiquinone -> (2E)-octenoyl-CoA + ubiquinol  (mitochondria)
   Genes: ACOX3 or ACOX1
   Evidence: PMID 17603022, 1774065, 3597357, 6240978, 7876265

26. Fatty Acid Beta Oxidation (C8->C6), Mitochondrial
   CoA + FAD + H2O + NAD+ + octanoyl-CoA -> acetyl-CoA + FADH2 + H+ + hexanoyl-CoA + NADH  (mitochondria)
   Genes: ACADM and ECHS1 and HADH and ACAA2
   Evidence: PMID 20195903, 20490924, 17143551 Closed in the default model.

27. Trans-Hex-2-Enoyl Coenzyme A Reductase, EC 1.3.1.38
   (2E)-hexenoyl-CoA + H+ + NADPH <-> hexanoyl-CoA + NADP+  (mitochondria)
   Genes: PECR or MECR
   Evidence: PMID 12654921

28. Acyl-CoA Oxidase, EC 1.3.3.6
   hexanoyl-CoA + ubiquinone -> (2E)-hexenoyl-CoA + ubiquinol  (mitochondria)
   Genes: ACOX3 or ACOX1
   Evidence: PMID 17603022, 1774065, 3597357, 6240978, 7876265

29. Fatty Acid Beta Oxidation (C6:1->C4:0), Mitochondrial
   (2E)-hexenoyl-CoA + CoA + H2O + NAD+ -> acetyl-CoA + butyryl-CoA + H+ + NADH  (mitochondria)
   Genes: ECHS1 and HADH and ACAA2
   Evidence: PMID 20195903, 20490924, 17143551 Closed in the default model.

30. Fatty Acid Beta Oxidation (C4->C2), Mitochondrial
   butyryl-CoA + CoA + FAD + H2O + NAD+ -> 2 acetyl-CoA + FADH2 + H+ + NADH  (mitochondria)
   Genes: ACADS and ECHS1 and HADH and ACAA2
   Evidence: PMID 20195903, 20490924, 17143551 Closed in the default model.

31. Fatty Acid Beta Oxidation (C6->C4), Mitochondrial
   CoA + FAD + H2O + hexanoyl-CoA + NAD+ -> acetyl-CoA + butyryl-CoA + FADH2 + H+ + NADH  (mitochondria)
   Genes: ACADM and ECHS1 and HADH and ACAA2
   Evidence: PMID 20195903, 20490924, 17143551 Closed in the default model.

32. Acyl-Coenzyme A Hydrolase, Mitochondrial
   H2O + hexanoyl-CoA -> CoA + H+ + Hexanoate (N-C6:0)  (mitochondria) Closed in the default model.

33. C161 Transport into the Mitochondria, EC 2.3.1.21
   CoA + hexadecenoylcarnitine(9) <-> (2E)-hexadecenoyl-CoA + L-carnitine  (mitochondria)
   Genes: CPT2

34. Beta Oxidation Fatty Acid, EC 4.2.1.74
   (2E)-hexadecenoyl-CoA + 4 CoA + 3 FAD + 4 H2O + 4 NAD+ -> 4 acetyl-CoA + 3 FADH2 + 4 H+ + 4 NADH + octanoyl-CoA  (mitochondria)
   Genes: ACADM or ACADS

35. Trans-Hexadec-2-Enoyl Coenzyme A Reductase, EC 1.3.1.38
   NADP+ + palmitoyl-CoA <-> (2E)-hexadecenoyl-CoA + H+ + NADPH  (mitochondria)
   Genes: PECR or MECR
   Evidence: PMID 12654921

36. Transport of Octadecenoyl Coenzyme A into Mitochondrial Matrix, EC 2.3.1.21
   CoA + octadecenoylcarnitine(5) <-> L-carnitine + oleoyl-CoA  (mitochondria)
   Genes: CPT2
   Evidence: PMID 1528846, 1988962

37. Active Transport
   L-carnitine [mitochondria] + propanoyl-CoA [cytosol] -> L-carnitine [cytosol] + propanoyl-CoA [mitochondria]
   Evidence: PMID 12133002, 4475632, 5810070 Closed in the default model.

38. Carnitine O-Palmitoyltransferase, EC 2.3.1.21
   L-carnitine + (2E)-hexadecenoyl-CoA -> CoA + hexadecenoylcarnitine(9)  (cytosol)
   Genes: CPT1A or CPT1C or CPT1B Closed in the default model.

39. C161 Transport into the Mitochondria, EC 2.3.1.21
   hexadecenoylcarnitine(9) [cytosol] -> hexadecenoylcarnitine(9) [mitochondria]
   Genes: SLC25A20 Closed in the default model.

40. Transport of Octadecenoyl Coenzyme A into Mitochondrial Matrix, EC 2.3.1.21
   L-carnitine + oleoyl-CoA -> CoA + octadecenoylcarnitine(5)  (cytosol)
   Genes: CPT1A or CPT1C or CPT1B
   Evidence: PMID 1988962 Closed in the default model.

41. C181 Transport into the Mitochondria, EC 2.3.1.21
   octadecenoylcarnitine(5) [cytosol] -> octadecenoylcarnitine(5) [mitochondria]
   Genes: SLC25A20
   Evidence: PMID 14598172 Closed in the default model.

42. Carnitine Octadecenoyl Transferase
   CoA + octadecenoylcarnitine(5) -> L-carnitine + oleoyl-CoA  (cytosol)
   Evidence: PMID 21749716 Closed in the default model.

43. Carnitine O-Palmitoyltransferase, EC 2.3.1.21
   L-carnitine + linolenoyl-CoA -> CoA + Alpha-Linolenyl Carnitine  (cytosol)
   Genes: CPT1A or CPT1C or CPT1B Closed in the default model.

44. Transport into the Mitochondria (Carnitine)
   Alpha-Linolenyl Carnitine [cytosol] -> Alpha-Linolenyl Carnitine [mitochondria]
   Genes: SLC25A20 Closed in the default model.

45. Carnitine Transferase
   CoA + Alpha-Linolenyl Carnitine -> L-carnitine + linolenoyl-CoA  (mitochondria)
   Genes: CPT2 Closed in the default model.

46. Transport of 11-Octadecenoyl Carnitine into the Mitochondrial Matrix
   CoA + 11-Octadecenoyl Carnitine <-> L-carnitine + 11-Octadecenoyl Coenzyme A  (mitochondria)
   Genes: CPT2

47. Beta Oxidation Fatty Acid, EC 4.2.1.74
   5 CoA + 4 FAD + 5 H2O + 5 NAD+ + 11-Octadecenoyl Coenzyme A -> 5 acetyl-CoA + 4 FADH2 + 5 H+ + 5 NADH + octanoyl-CoA  (mitochondria)
   Genes: ACADM or ACADS

48. Fatty Acid Beta Oxidation (C18:1->C16:1), Mitochondrial
   CoA + FAD + H2O + NAD+ + 11-Octadecenoyl Coenzyme A -> acetyl-CoA + FADH2 + H+ + NADH + palmitoleoyl-CoA  (mitochondria)
   Genes: ACADVL and HADHA and HADHB
   Evidence: PMID 20195903, 20490924, 17143551 Closed in the default model.

49. Beta Oxidation Fatty Acid, EC 4.2.1.74
   4 CoA + 3 FAD + 4 H2O + 4 NAD+ + palmitoleoyl-CoA -> 4 acetyl-CoA + 3 FADH2 + 4 H+ + 4 NADH + octanoyl-CoA  (mitochondria)
   Genes: ACADM or ACADS

50. Fatty Acid Beta Oxidation (C16:1->C14:1), Mitochondrial
   CoA + FAD + H2O + NAD+ + palmitoleoyl-CoA -> acetyl-CoA + FADH2 + H+ + NADH + 7-Tetradecenoyl Coenzyme A  (mitochondria)
   Genes: ACADVL and HADHA and HADHB
   Evidence: PMID 20195903, 20490924, 17143551

51. Fatty Acid Beta Oxidation (C14:1->C12:1), Mitochondrial
   CoA + FAD + H2O + NAD+ + 7-Tetradecenoyl Coenzyme A -> acetyl-CoA + FADH2 + H+ + NADH + 5-Dodecenoyl Coenzyme A  (mitochondria)
   Genes: ACADVL and HADHA and HADHB
   Evidence: PMID 20195903, 20490924, 17143551 Closed in the default model.

52. Fatty Acid Beta Oxidation (C12:1->C10:1), Mitochondrial
   CoA + FAD + H2O + NAD+ + 5-Dodecenoyl Coenzyme A -> acetyl-CoA + FADH2 + H+ + NADH + trans-3-decenoyl-CoA  (mitochondria)
   Genes: ACADM and ECHS1 and HADH and ACAA2
   Evidence: PMID 20195903, 20490924, 17143551 Closed in the default model.

53. Fatty Acid Beta Oxidation (C14:1->C14:1Oh), Mitochondrial
   FAD + H2O + 7-Tetradecenoyl Coenzyme A -> FADH2 + 3-Hydroxy Tetradecenoyl-7 Coenzyme A  (mitochondria)
   Genes: ACADVL and HADHA
   Evidence: PMID 21281499

54. Transport of 3-Hydroxytetradecenoyl Coenzyme A from Mitochondria into Cytosol
   3-Hydroxy Tetradecenoyl-7 Coenzyme A [mitochondria] <-> 3-Hydroxy Tetradecenoyl-7 Coenzyme A [cytosol]
   Genes: DBI
   Evidence: PMID 20511713, 11859412, 16908521, 8001684

55. Production of 3-Hydroxytetradecenoyl Carnitine
   L-carnitine + 3-Hydroxy Tetradecenoyl-7 Coenzyme A <-> CoA + 3-Hydroxy Tetradecenoyl-7-Carnitine  (cytosol)
   Genes: CPT1A or CPT1C or CPT1B
   Evidence: PMID 21281499

56. Excretion of 3-Hydroxy Tetradecenoyl-7-Carnitine
   3-Hydroxy Tetradecenoyl-7-Carnitine [cytosol] -> 3-Hydroxy Tetradecenoyl-7-Carnitine [extracellular]
   Evidence: PMID 21281499 Closed in the default model.

57. Production of 3-Hydroxyhexadecenoylcoa
   FAD + H2O + palmitoleoyl-CoA -> FADH2 + 3-Hydroxyhexadecenoyl Coenzyme A  (mitochondria)
   Genes: ACADVL and HADHA
   Evidence: PMID 9510849, 10657369

58. Transport of 3-Hydroxyhexadecenoylcoa from Mitochondria into the Cytosol
   3-Hydroxyhexadecenoyl Coenzyme A [mitochondria] <-> 3-Hydroxyhexadecenoyl Coenzyme A [cytosol]
   Genes: DBI
   Evidence: PMID 20511713, 11859412, 16908521, 8001684

59. Production of 3-Hydroxyhexadecenoylcarnitine
   L-carnitine + 3-Hydroxyhexadecenoyl Coenzyme A <-> CoA + 3-Hydroxyhexadecenoylcarnitine  (cytosol)
   Genes: CPT1A or CPT1C or CPT1B
   Evidence: PMID 15794660

60. Transport of 3-Hydroxyhexadecenoyl Carnitine into Extra Cellular Space
   3-Hydroxyhexadecenoylcarnitine [cytosol] -> 3-Hydroxyhexadecenoylcarnitine [extracellular]
   Evidence: PMID 19720082 Closed in the default model.

61. Beta Oxidation of Fatty Acid, EC 4.2.1.74
   5 CoA + 2 FAD + 5 H2O + linolenoyl-CoA + 5 NAD+ -> 5 acetyl-CoA + 2 FADH2 + 5 H+ + 5 NADH + octanoyl-CoA  (mitochondria)
   Genes: ACADM or ACADS

62. Fatty Acid Beta Oxidation (C18:3->C16:3), Mitochondrial
   CoA + FAD + H2O + linolenoyl-CoA + NAD+ -> acetyl-CoA + FADH2 + H+ + NADH + 7,10,13-Hexadecatrienoyl Coenzyme A  (mitochondria)
   Genes: ACADVL and HADHA and HADHB
   Evidence: PMID 20195903, 20490924, 17143551 Closed in the default model.

63. Fatty Acid Beta Oxidation (C16:3->C14:3), Mitochondrial
   CoA + FAD + H2O + NAD+ + 7,10,13-Hexadecatrienoyl Coenzyme A -> acetyl-CoA + FADH2 + H+ + NADH + 5,8,11-Tetradecatrienoyl Coenzyme A  (mitochondria)
   Genes: ACADVL and HADHA and HADHB
   Evidence: PMID 20195903, 20490924, 17143551 Closed in the default model.

64. Fatty Acid Beta Oxidation (C14:3->C12:3), Mitochondrial
   CoA + FAD + H2O + NAD+ + 5,8,11-Tetradecatrienoyl Coenzyme A -> acetyl-CoA + FADH2 + H+ + NADH + 3,6,9-Dodecatrienoyl Coenzyme A  (mitochondria)
   Genes: ACADVL and HADHA and HADHB
   Evidence: PMID 20195903, 20490924, 17143551

65. Isomerization (C12:3), Mitochondrial
   3,6,9-Dodecatrienoyl Coenzyme A -> 2,6,9-Dodecatrienoyl Coenzyme A  (mitochondria)
   Genes: ECI1
   Evidence: PMID 15351645

66. Fatty Acid Beta Oxidation (C12:3->C10:2), Mitochondrial
   CoA + H2O + NAD+ + 2,6,9-Dodecatrienoyl Coenzyme A -> acetyl-CoA + H+ + NADH + 4,7-Decadienoyl Coenzyme A  (mitochondria)
   Genes: ECHS1 and HADH and ACAA2
   Evidence: PMID 20195903, 20490924, 17143551

67. Fatty Acid Beta Oxidation (C10:2->C10:3), Mitochondrial
   FAD + 4,7-Decadienoyl Coenzyme A -> FADH2 + 2,4,7-Decatrienoyl Coenzyme A  (mitochondria)
   Genes: ACADM
   Evidence: PMID 15337167

68. Fatty Acid Beta Oxidation (C10:3->C10:2), Mitochondrial
   H+ + NADPH + 2,4,7-Decatrienoyl Coenzyme A -> NADP+ + 3,7-Decadienoyl Coenzyme A  (mitochondria)
   Genes: DECR1
   Evidence: PMID 7818482

69. Isomerization (C10:2), Mitochondrial
   3,7-Decadienoyl Coenzyme A -> 2,7-Decadienoyl Coenzyme A  (mitochondria)
   Genes: ECI1
   Evidence: PMID 15351645

70. Fatty Acid Beta Oxidation (C10:2->C8:1), Mitochondrial
   CoA + H2O + NAD+ + 2,7-Decadienoyl Coenzyme A -> acetyl-CoA + H+ + NADH + 5-Octenoyl Coenzyme A  (mitochondria)
   Genes: ECHS1 and HADH and ACAA2
   Evidence: PMID 20195903, 20490924, 17143551

71. Fatty Acid Beta Oxidation (C8:1->C6:1), Mitochondrial
   CoA + FAD + H2O + NAD+ + 5-Octenoyl Coenzyme A -> acetyl-CoA + FADH2 + H+ + NADH + 3-Hexenoyl Coenzyme A  (mitochondria)
   Genes: ACADM and ECHS1 and HADH and ACAA2
   Evidence: PMID 20195903, 20490924, 17143551

72. Isomerization (C6:1), Mitochondrial
   3-Hexenoyl Coenzyme A -> (2E)-hexenoyl-CoA  (mitochondria)
   Genes: ECI1
   Evidence: PMID 15351645

73. Hydrolysis of 7, 10, 13-Hexadecatrienoylcoa to 7, 10, 13-Hexadecatrienoic Acid, EC 3.1.2.2
   H2O + 7,10,13-Hexadecatrienoyl Coenzyme A -> CoA + H+ + (Z,Z,Z)-7,10,13-Hexadecatrienoic Acid  (mitochondria)
   Genes: ACOT7 or ACOT8 or ACOT13 or ACOT2
   Evidence: PMID 11755680 Closed in the default model.

74. Production of Decanoylcarnitine
   decanoyl-CoA + L-carnitine <-> CoA + Decanoyl Carnitine  (cytosol)
   Genes: CPT1A or CPT1C or CPT1B
   Evidence: PMID 18767270, 18075239

75. Transport of Decanoyl Carnitine into Extra Cellular Space
   Decanoyl Carnitine [cytosol] -> Decanoyl Carnitine [extracellular]
   Evidence: PMID 19720082 Closed in the default model.

76. Production of Sebacoylcarnitine
   L-carnitine + Sebacoyl Coenzyme A -> CoA + Sebacoyl Carnitine  (cytosol)
   Genes: CPT1A or CPT1C or CPT1B
   Evidence: PMID 20173117 Closed in the default model.

77. Transport of Sebacoyl Carnitine into Cytosol
   Sebacoyl Carnitine [peroxisome] <-> Sebacoyl Carnitine [cytosol]
   Genes: SLC25A20
   Evidence: PMID 18264800

78. Transport of Sebacoyl Carnitine into Extra Cellular Space
   Sebacoyl Carnitine [cytosol] -> Sebacoyl Carnitine [extracellular]
   Evidence: PMID 6959231, 3119938 Closed in the default model.

79. Production of 3-Ohdecanoylcarnitinec
   L-carnitine + (S)-hydroxydecanoyl-CoA <-> CoA + 3-Hydroxydecanoylcarnitine  (cytosol)
   Genes: CPT1A or CPT1C or CPT1B
   Evidence: PMID 10657396, 15794660

80. Transport of 3-Hydroxydecanoyl Carnitine into Extra Cellular Space
   3-Hydroxydecanoylcarnitine [cytosol] -> 3-Hydroxydecanoylcarnitine [extracellular]
   Evidence: PMID 19720082 Closed in the default model.

81. Production of Dodecanoylcarnitine
   lauroyl-CoA + L-carnitine -> CoA + Lauroyl Carnitine  (cytosol)
   Genes: CPT1A or CPT1C or CPT1B
   Evidence: PMID 12828998, 9498103, 3955080 Closed in the default model.

82. Transport of Lauroyl Carnitine into Extra Cellular Space
   Lauroyl Carnitine [cytosol] -> Lauroyl Carnitine [extracellular]
   Evidence: PMID 21463612, 12828998, 9498103, 20026021 Closed in the default model.

83. Production of 3-Ohdodecanoylcarnitinec
   L-carnitine + (S)-3-hydroxydodecanoyl-CoA <-> CoA + 3-Hydroxydodecanoylcarnitine  (cytosol)
   Genes: CPT1A or CPT1C or CPT1B
   Evidence: PMID 10657396, 15794660

84. Transport of 3-Hydroxydodecanoyl Carnitine into Extra Cellular Space
   3-Hydroxydodecanoylcarnitine [cytosol] -> 3-Hydroxydodecanoylcarnitine [extracellular]
   Evidence: PMID 15535801 Closed in the default model.

85. Production of Myristoylcarnitine
   L-carnitine + myristoyl-CoA <-> CoA + tetradecanoylcarnitine  (cytosol)
   Genes: CPT1A or CPT1C or CPT1B
   Evidence: PMID 19137688, 15653102, 12403251

86. Production of Tetradecadienoylcarnitine
   L-carnitine + Tetradecadienoyl Coenzyme A -> CoA + Tetradecadienoyl Carnitine  (cytosol)
   Genes: CPT1A or CPT1C or CPT1B
   Evidence: PMID 11433098 Closed in the default model.

87. Transport of Tetradecadienoyl Carnitine into Extra Cellular Space
   Tetradecadienoyl Carnitine [cytosol] -> Tetradecadienoyl Carnitine [extracellular]
   Evidence: PMID 19720082 Closed in the default model.

88. Production of 3-Hydroxytetradeca Dienoyl Carnitine
   L-carnitine + 3-Hydroxy Trans5,8Tetradecadienoyl Coenzyme A <-> CoA + 3-Hydroxy Trans5,8Tetradecadienoyl Carnitine  (cytosol)
   Genes: CPT1A or CPT1C or CPT1B
   Evidence: PMID 21281499

89. Excretion of 3-Hydroxy Trans5,8Tetradecadienoyl Carnitine
   3-Hydroxy Trans5,8Tetradecadienoyl Carnitine [cytosol] -> 3-Hydroxy Trans5,8Tetradecadienoyl Carnitine [extracellular]
   Evidence: PMID 21281499 Closed in the default model.

90. Production of 3-Hydroxytetradecanoylcarnitine
   L-carnitine + (S)-3-hydroxytetradecanoyl-CoA <-> CoA + 3-Hydroxy-Tetradecanoyl Carnitine  (cytosol)
   Genes: CPT1A or CPT1C or CPT1B
   Evidence: PMID 15896654

91. Transport of 3-Hydroxy-Tetradecanoyl Carnitine into Extra Cellular Space
   3-Hydroxy-Tetradecanoyl Carnitine [cytosol] -> 3-Hydroxy-Tetradecanoyl Carnitine [extracellular]
   Evidence: PMID 20583174 Closed in the default model.

92. Production of 3-Hydroxy Hexadecadienoyl Carnitine
   L-carnitine + 3-Hydroxy Trans7,10-Hexadecadienoyl Coenzyme A <-> CoA + 3-Hydroxy Trans7,10-Hexadecadienoyl Carnitine  (cytosol)
   Genes: CPT1A or CPT1C or CPT1B
   Evidence: PMID 21281499

93. Excretion of 3-Hydroxy Trans7,10-Hexadecadienoyl Carnitine
   3-Hydroxy Trans7,10-Hexadecadienoyl Carnitine [cytosol] -> 3-Hydroxy Trans7,10-Hexadecadienoyl Carnitine [extracellular]
   Evidence: PMID 21281499 Closed in the default model.

94. Production of Hexadecanedioylcarnitine
   L-carnitine + Hexadecanedioyl Coenzyme A <-> CoA + Hexadecanedioic Acid Mono-L-Carnitine Ester  (cytosol)
   Genes: CPT1A or CPT1C or CPT1B
   Evidence: PMID 20173117

95. Transport of Hexadecanedioic Acid Mono-L-Carnitine Ester into Extra Cellular Space
   Hexadecanedioic Acid Mono-L-Carnitine Ester [cytosol] -> Hexadecanedioic Acid Mono-L-Carnitine Ester [extracellular]
   Evidence: PMID 2064600 Closed in the default model.

96. Production of 3-Hydroxyhexadecanoylcarnitinec
   L-carnitine + 3-Hydroxyhexadecanoyl Coenzyme A <-> CoA + 3-Hydroxyhexadecanoylcarnitine  (cytosol)
   Genes: CPT1A or CPT1C or CPT1B
   Evidence: PMID 15794660

97. Transport of 3-Hydroxyhexadecanoyl Carnitine into Extra Cellular Space
   3-Hydroxyhexadecanoylcarnitine [cytosol] -> 3-Hydroxyhexadecanoylcarnitine [extracellular]
   Evidence: PMID 19720082 Closed in the default model.

98. Production of 3-Hydroxyoctadecadienoylcarnitine
   L-carnitine + 3-Hydroxyoctadecadienoyl Coenzyme A <-> CoA + 3-Hydroxyoctadecadienoylcarnitine  (cytosol)
   Genes: CPT1A or CPT1C or CPT1B
   Evidence: PMID 15794660

99. Transport of 3-Hydroxyoctadecadienoyl Carnitine into Extra Cellular Space
   3-Hydroxyoctadecadienoylcarnitine [cytosol] -> 3-Hydroxyoctadecadienoylcarnitine [extracellular] Closed in the default model.

100. Production of 3-Hydroxyoctadecanoylcarnitine
   L-carnitine + (S)-3-Hydroxyoctadecanoyl Coenzyme A <-> CoA + 3-Hydroxyoctadecanoyl Carnitine  (cytosol)
   Genes: CPT1A or CPT1C or CPT1B
   Evidence: PMID 7977144

101. Transport of 3-Hydroxyoctadecanoyl Carnitine into Extra Cellular Space
   3-Hydroxyoctadecanoyl Carnitine [cytosol] -> 3-Hydroxyoctadecanoyl Carnitine [extracellular]
   Evidence: PMID 19720082 Closed in the default model.

102. Production of 3-Hydroxybytyryl Carnitinec
   L-carnitine + (R)-3-hydroxybutanoyl-CoA <-> CoA + 3-Hydroxy Butyryl Carnitine  (cytosol)
   Genes: CPT1A or CPT1C or CPT1B
   Evidence: PMID 17442642

103. Transport of 3-Hydroxy Butyryl Carnitine into Extra Cellular Space
   3-Hydroxy Butyryl Carnitine [cytosol] -> 3-Hydroxy Butyryl Carnitine [extracellular]
   Evidence: PMID 20157782, 17347912, 11489939 Closed in the default model.

104. Production of Isovalerylcarnitine
   L-carnitine + isovaleryl-CoA <-> CoA + Isovaleryl Carnitine  (cytosol)
   Genes: CPT1A or CPT1C or CPT1B
   Evidence: PMID 20807522, 20591710

105. Transport of Isovaleryl Carnitine into the Extra Cellular Space
   Isovaleryl Carnitine [cytosol] -> Isovaleryl Carnitine [extracellular]
   Evidence: PMID 19720082 Closed in the default model.

106. Production of Tiglylcarnitine
   L-carnitine + tiglyl-CoA <-> CoA + Tiglyl Carnitine  (cytosol)
   Genes: CPT1A or CPT1C or CPT1B
   Evidence: PMID 8930414, 14518824

107. Transport of Tiglyl Carnitine into the Extra Cellular Fluid
   Tiglyl Carnitine [cytosol] -> Tiglyl Carnitine [extracellular]
   Evidence: PMID 20157782 Closed in the default model.

108. Production of Hexanoylcarnitine
   hexanoyl-CoA + L-carnitine -> CoA + Hexanoyl Carnitine  (cytosol)
   Genes: CPT1A or CPT1C or CPT1B
   Evidence: PMID 8214594, 8496747, 8491807 Closed in the default model.

109. Transport of Hexanoyl Carnitine into the Extra Cellular Fluid
   Hexanoyl Carnitine [cytosol] -> Hexanoyl Carnitine [extracellular]
   Evidence: PMID 19720082 Closed in the default model.

110. Production of Adipoylcarnitine
   L-carnitine + Adipoyl Coenzyme A -> CoA + Adipoyl Carnitine  (cytosol)
   Genes: CPT1A or CPT1C or CPT1B Closed in the default model.

111. Transport of Adipoyl Carnitine into Cytosol
   Adipoyl Carnitine [peroxisome] <-> Adipoyl Carnitine [cytosol]
   Genes: SLC25A20
   Evidence: PMID 18264800

112. Transport of Adipoyl Carnitine into the Extra Cellular Fluid
   Adipoyl Carnitine [cytosol] -> Adipoyl Carnitine [extracellular]
   Evidence: PMID 19720082 Closed in the default model.

113. Production of Suberylcarnitine
   L-carnitine + Suberyl Coenzyme A -> CoA + Suberyl Carnitine  (cytosol)
   Genes: CPT1A or CPT1C or CPT1B Closed in the default model.

114. Transport of Suberyl Carnitine into the Extra Cellular Space
   Suberyl Carnitine [cytosol] -> Suberyl Carnitine [extracellular]
   Evidence: PMID 6959231 Closed in the default model.

115. Transport of Suberyl Carnitine into Cytosol
   Suberyl Carnitine [peroxisome] <-> Suberyl Carnitine [cytosol]
   Genes: SLC25A20
   Evidence: PMID 18264800

116. Formation of Dodecanedioyl Carnitine
   L-carnitine + Dodecanedioyl Coenzyme A -> CoA + Dodecanedioyl Carnitine  (cytosol)
   Genes: CPT1A or CPT1C or CPT1B
   Evidence: PMID 16146704 Closed in the default model.

117. Excretion of Dodecanedioyl Carnitine
   Dodecanedioyl Carnitine [cytosol] -> Dodecanedioyl Carnitine [extracellular]
   Evidence: PMID 16146704 Closed in the default model.

118. Transport of Dodecanedioyl Carnitine into Cytosol
   Dodecanedioyl Carnitine [peroxisome] <-> Dodecanedioyl Carnitine [cytosol]
   Genes: SLC25A20
   Evidence: PMID 18264800

119. Malonylcoa->Malonylcarnitine
   L-carnitine + malonyl-CoA -> CoA + Malonyl Carnitine  (cytosol)
   Genes: CPT1A or CPT1C or CPT1B
   Evidence: PMID 12651823, 18192268 Closed in the default model.

120. Transport of Malonyl Carnitine into Extra Cellular Space
   Malonyl Carnitine [cytosol] -> Malonyl Carnitine [extracellular]
   Evidence: PMID 19720082 Closed in the default model.

121. Succ->C4Dcc
   L-carnitine + succinyl-CoA <-> CoA + Succinyl Carnitine  (cytosol)
   Genes: CPT1A or CPT1C or CPT1B
   Evidence: PMID 15060085

122. Transport of Succinyl Carnitine into Cytosol
   Succinyl Carnitine [peroxisome] <-> Succinyl Carnitine [cytosol]
   Genes: SLC25A20
   Evidence: PMID 18264800

123. Transport of Succinyl Carnitine into the Extra Cellular Space
   Succinyl Carnitine [cytosol] -> Succinyl Carnitine [extracellular]
   Evidence: PMID 9266369 Closed in the default model.

124. Production of Glutaryl Carnitine
   H+ + L-carnitine + glutaryl-CoA <-> CoA + Glutaryl Carnitine  (cytosol)
   Genes: CPT1A or CPT1C or CPT1B
   Evidence: PMID 16602100

125. Transport of Glutaryl Carnitine into the Extra Cellular Fluid
   Glutaryl Carnitine [cytosol] -> Glutaryl Carnitine [extracellular]
   Evidence: PMID 19720082

126. (3-Hydroxyisovalerylcoa->3-Hydroxyisovalerylcarnitine)
   L-carnitine + 3-Hydroxyisovaleryl Coenzyme A <-> CoA + 3-Hydroxy-Isovaleryl Carnitine  (cytosol)
   Genes: CPT1A or CPT1C or CPT1B
   Evidence: PMID 8582058

127. Transport of 3-Hydroxy-Isovaleryl Carnitine into Extra Cellular Space
   3-Hydroxy-Isovaleryl Carnitine [cytosol] -> 3-Hydroxy-Isovaleryl Carnitine [extracellular]
   Evidence: PMID 19720082 Closed in the default model.

128. Transport of 11-Octadecenoyl Carnitine into the Mitochondrial Matrix
   L-carnitine + 11-Octadecenoyl Coenzyme A <-> CoA + 11-Octadecenoyl Carnitine  (cytosol)
   Genes: CPT1A or CPT1C or CPT1B

129. Transport of 11-Octadecenoyl Carnitine into the Mitochondrial Matrix
   11-Octadecenoyl Carnitine [cytosol] <-> 11-Octadecenoyl Carnitine [mitochondria]
   Genes: SLC25A20

130. Beta Oxidation Fatty Acid, EC 4.2.1.74
   5 CoA + 4 FAD + 5 H2O + 5 NAD+ + oleoyl-CoA -> 5 acetyl-CoA + 4 FADH2 + 5 H+ + 5 NADH + octanoyl-CoA  (mitochondria)
   Genes: ACADM or ACADS

131. Fatty-Acid- Coenzyme A Ligase, EC 6.2.1.3
   ATP + CoA + Phytanate <-> AMP + phytanoyl-CoA + PPi  (cytosol)
   Genes: SLC27A2

132. Fatty-Acid- Coenzyme A Ligase (Butanoate), Mitochondrial, EC 6.2.1.2
   ATP + CoA + butyrate -> AMP + butyryl-CoA + PPi  (mitochondria)
   Genes: ACSM1
   Evidence: PMID 11470804, 3297476

133. Beta Oxidation of Long Chain Fatty Acid (Odd Chain), EC 1.3.99.3
   7 CoA + 7 FAD + 7 H2O + heptadecanoyl-CoA + 7 NAD+ -> 7 acetyl-CoA + 7 FADH2 + 7 H+ + 7 NADH + propanoyl-CoA  (mitochondria)
   Genes: ACADM
   Evidence: PMID 2565344

134. Beta Oxidation of Fatty Acid, EC 4.2.1.74
   5 CoA + 3 FAD + 5 H2O + linoleoyl-CoA + 5 NAD+ -> 5 acetyl-CoA + 3 FADH2 + 5 H+ + 5 NADH + octanoyl-CoA  (mitochondria)
   Genes: ACADM or ACADS

135. Beta Oxidation of Fatty Acid, EC 4.2.1.74
   (6Z,9Z)-octadecadienoyl-CoA + 5 CoA + 3 FAD + 5 H2O + 5 NAD+ -> 5 acetyl-CoA + 3 FADH2 + 5 H+ + 5 NADH + octanoyl-CoA  (mitochondria)
   Genes: ACADM or ACADS

136. Beta Oxidation of Long Chain Fatty Acid, EC 4.2.1.74
   CoA + eicosanoyl-CoA + FAD + H2O + NAD+ -> acetyl-CoA + FADH2 + H+ + NADH + stearoyl-CoA  (mitochondria)
   Genes: ACADM or ACADS

137. Beta Oxidation of Long Chain Fatty Acid, EC 1.3.99.3
   CoA + FAD + H2O + NAD+ + stearoyl-CoA -> acetyl-CoA + FADH2 + H+ + NADH + palmitoyl-CoA  (mitochondria)
   Genes: ACADM or ACADS
   Evidence: PMID 2565344, 3035565

138. Beta Oxidation of Long Chain Fatty Acid, EC 1.3.99.3
   7 CoA + 7 FAD + 7 H2O + 7 NAD+ + palmitoyl-CoA -> 8 acetyl-CoA + 7 FADH2 + 7 H+ + 7 NADH  (mitochondria)
   Genes: ACADM or ACADS
   Evidence: PMID 2565344, 3035565

139. Beta Oxidation of Long Chain Fatty Acid, EC 4.2.1.74
   4 CoA + 4 FAD + 4 H2O + 4 NAD+ + palmitoyl-CoA -> 4 acetyl-CoA + 4 FADH2 + 4 H+ + 4 NADH + octanoyl-CoA  (mitochondria)
   Genes: ACADM or ACADS

140. Palmitoyl Coenzyme A:Oxygen 2-Oxidoreductase, EC 1.3.99.3
   palmitoyl-CoA + ubiquinone -> (2E)-hexadecenoyl-CoA + ubiquinol  (mitochondria)
   Genes: ACADVL or ACOX3 or ACADL or ACADM or ACOX1
   Evidence: PMID 17603022, 1774065, 3597357, 6240978, 7876265

141. Fatty Acid Beta Oxidation (C16->C14), Mitochondrial
   CoA + FAD + H2O + NAD+ + palmitoyl-CoA -> acetyl-CoA + FADH2 + H+ + myristoyl-CoA + NADH  (mitochondria)
   Genes: ACADVL and HADHA and HADHB
   Evidence: PMID 20195903, 20490924, 17143551

142. Beta Oxidation of Long Chain Fatty Acid, EC 1.3.99.3
   6 CoA + 6 FAD + 6 H2O + myristoyl-CoA + 6 NAD+ -> 7 acetyl-CoA + 6 FADH2 + 6 H+ + 6 NADH  (mitochondria)
   Genes: ACADM or ACADS
   Evidence: PMID 2565344

143. Trans-Tetradec-2-Enoyl Coenzyme A Reductase, EC 1.3.1.38
   myristoyl-CoA + NADP+ <-> (2E)-tetradecenoyl-CoA + H+ + NADPH  (mitochondria)
   Genes: PECR or MECR
   Evidence: PMID 12654921

144. Acyl-CoA Oxidase, EC 1.3.3.6
   myristoyl-CoA + ubiquinone -> (2E)-tetradecenoyl-CoA + ubiquinol  (mitochondria)
   Genes: ACOX3 or ACOX1
   Evidence: PMID 17603022, 1774065, 3597357, 6240978, 7876265

145. Fatty Acid Beta Oxidation (C14->C12), Mitochondrial
   CoA + FAD + H2O + myristoyl-CoA + NAD+ -> acetyl-CoA + FADH2 + H+ + lauroyl-CoA + NADH  (mitochondria)
   Genes: ACADVL and HADHA and HADHB
   Evidence: PMID 20195903, 20490924, 17143551 Closed in the default model.

146. Trans-Dodec-2-Enoyl Coenzyme A Reductase, EC 1.3.1.38
   lauroyl-CoA + NADP+ <-> (2E)-dodecenoyl-CoA + H+ + NADPH  (mitochondria)
   Genes: PECR or MECR
   Evidence: PMID 12654921

147. Acyl-CoA Oxidase, EC 1.3.3.6
   lauroyl-CoA + ubiquinone -> (2E)-dodecenoyl-CoA + ubiquinol  (mitochondria)
   Genes: ACOX3 or ACOX1
   Evidence: PMID 17603022, 1774065, 3597357, 6240978, 7876265

148. Fatty Acid Beta Oxidation (C12->C10), Mitochondrial
   CoA + FAD + H2O + lauroyl-CoA + NAD+ -> acetyl-CoA + decanoyl-CoA + FADH2 + H+ + NADH  (mitochondria)
   Genes: ACADM and ECHS1 and HADH and ACAA2
   Evidence: PMID 20195903, 20490924, 17143551 Closed in the default model.

149. Trans-Dec-2-Enoyl Coenzyme A Reductase, EC 1.3.1.38
   decanoyl-CoA + NADP+ <-> (2E)-decenoyl-CoA + H+ + NADPH  (mitochondria)
   Genes: PECR or MECR
   Evidence: PMID 12654921

150. Fatty Acid Beta Oxidation (C10:1->C8), Mitochondrial
   (2E)-decenoyl-CoA + CoA + H2O + NAD+ -> acetyl-CoA + H+ + NADH + octanoyl-CoA  (mitochondria)
   Genes: ECHS1 and HADH and ACAA2
   Evidence: PMID 20195903, 20490924, 17143551 Closed in the default model.

151. Acyl-CoA Oxidase, EC 1.3.3.6
   decanoyl-CoA + ubiquinone -> (2E)-decenoyl-CoA + ubiquinol  (mitochondria)
   Genes: ACOX3 or ACOX1
   Evidence: PMID 17603022, 1774065, 3597357, 6240978, 7876265

152. Fatty Acid Beta Oxidation (C10->Ohc10), Mitochondrial
   decanoyl-CoA + FAD + H2O -> (S)-hydroxydecanoyl-CoA + FADH2  (mitochondria)
   Genes: ACADM and ECHS1
   Evidence: PMID 1730577, 1912723, 7318031

153. Transport of (S)-3-Hydroxydecanoyl Coenzyme A from Mitochondria into the Cytosol
   (S)-hydroxydecanoyl-CoA [mitochondria] <-> (S)-hydroxydecanoyl-CoA [cytosol]
   Genes: DBI
   Evidence: PMID 20511713, 11859412, 16908521, 8001684

154. Fatty Acid Beta Oxidation (C10->C8), Mitochondrial
   CoA + decanoyl-CoA + FAD + H2O + NAD+ -> acetyl-CoA + FADH2 + H+ + NADH + octanoyl-CoA  (mitochondria)
   Genes: ACADM and ECHS1 and HADH and ACAA2
   Evidence: PMID 20195903, 20490924, 17143551 Closed in the default model.

155. Fatty Acid Beta Oxidation (C12->Ohc12), Mitochondrial
   FAD + H2O + lauroyl-CoA -> (S)-3-hydroxydodecanoyl-CoA + FADH2  (mitochondria)
   Genes: ACADM and ECHS1
   Evidence: PMID 1730577

156. Transport of (S)-3-Hydroxydodecanoyl Coenzyme A from Mitochondria into the Cytosol
   (S)-3-hydroxydodecanoyl-CoA [mitochondria] <-> (S)-3-hydroxydodecanoyl-CoA [cytosol]
   Genes: DBI
   Evidence: PMID 20511713, 11859412, 16908521, 8001684

157. Fatty Acid Beta Oxidation (C14->C14Oh), Mitochondrial
   FAD + H2O + myristoyl-CoA -> (S)-3-hydroxytetradecanoyl-CoA + FADH2  (mitochondria)
   Genes: ACADVL and HADHA
   Evidence: PMID 11427448 Closed in the default model.

158. Transport of (S)-3-Hydroxytetradecanoyl Coenzyme A from Mitochondria into the Cytosol
   (S)-3-hydroxytetradecanoyl-CoA [mitochondria] <-> (S)-3-hydroxytetradecanoyl-CoA [cytosol]
   Genes: DBI
   Evidence: PMID 20511713, 11859412, 16908521, 8001684

159. Fatty Acid Beta Oxidation (C16->C16Oh), Mitochondrial
   FAD + H2O + palmitoyl-CoA -> FADH2 + 3-Hydroxyhexadecanoyl Coenzyme A  (mitochondria)
   Genes: ACADVL and HADHA
   Evidence: PMID 9510849, 10657369